AGORA 1.03 Coprobacillus sp. 29_1: Peptide metabolism
Organism: Coprobacillus sp. 29_1
18 reactions and 4 genes.

reaction | equation | compartment | EC | gene rule | PMID
ALAASP1c: Hydrolysis of L-alanyl-L-aspartate | L-alanyl-L-aspartate + H2O <=> L-alanine + L-aspartate(1-) | cytosol | - | 469596.3.peg.1918 or 469596.3.peg.2449 or 469596.3.peg.2533 or 469596.3.peg.3759 | -
ALAGLN1c: Hydrolysis of L-alanyl-L-glutamine | L-alanyl-L-glutamine + H2O <=> L-alanine + L-glutamine | cytosol | - | 469596.3.peg.1918 or 469596.3.peg.2449 or 469596.3.peg.2533 or 469596.3.peg.3759 | -
ALAGLU1c: Hydrolysis of L-alanyl-L-glutamate | L-alanyl-L-glutamate + H2O <=> L-alanine + L-glutamate(1-) | cytosol | - | 469596.3.peg.1918 or 469596.3.peg.2449 or 469596.3.peg.2533 or 469596.3.peg.3759 | -
ALAGLY1c: Hydrolysis of L-alanylglycine | L-alanylglycine + H2O <=> L-alanine + Glycine | cytosol | - | 469596.3.peg.1918 or 469596.3.peg.2449 or 469596.3.peg.2533 or 469596.3.peg.3759 | -
ALAHIS1c: Hydrolysis of L-alanyl-L-histidine | L-alanyl-L-histidine + H2O <=> L-alanine + L-histidine | cytosol | - | 469596.3.peg.1918 or 469596.3.peg.2449 or 469596.3.peg.2533 or 469596.3.peg.3759 | -
ALALEU1c: Hydrolysis of L-alanyl-L-leucine | L-alanyl-L-leucine + H2O <=> L-alanine + L-leucine | cytosol | - | 469596.3.peg.1918 or 469596.3.peg.2449 or 469596.3.peg.2533 or 469596.3.peg.3759 | -
ALATHR1c: Hydrolysis of L-alanyl-L-threonine | L-alanyl-L-threonine + H2O <=> L-alanine + L-threonine | cytosol | - | 469596.3.peg.1918 or 469596.3.peg.2449 or 469596.3.peg.2533 or 469596.3.peg.3759 | -
METALA1c: Hydrolysis of L-methionyl-L-alanine | H2O + L-methionyl-L-alanine <=> L-alanine + L-methionine | cytosol | - | 469596.3.peg.1918 or 469596.3.peg.2449 or 469596.3.peg.2533 or 469596.3.peg.3759 | -
GLYMET1c: Hydrolysis of Glycyl-L-methionine | Glycyl-L-methionine + H2O <=> Glycine + L-methionine | cytosol | - | 469596.3.peg.1918 or 469596.3.peg.2449 or 469596.3.peg.2533 or 469596.3.peg.3759 | -
GLYASN1c: Hydrolysis of Glycyl-L-asparagine | Glycyl-L-asparagine + H2O <=> L-asparagine + Glycine | cytosol | - | 469596.3.peg.1918 or 469596.3.peg.2449 or 469596.3.peg.2533 or 469596.3.peg.3759 | -
GLYASP1c: Hydrolysis of Glycyl-L-aspartate | Glycyl-L-aspartate + H2O <=> L-aspartate(1-) + Glycine | cytosol | - | 469596.3.peg.1918 or 469596.3.peg.2449 or 469596.3.peg.2533 or 469596.3.peg.3759 | -
GLYGLN1c: Hydrolysis of Glycyl-L-glutamine | Glycyl-L-glutamine + H2O <=> L-glutamine + Glycine | cytosol | - | 469596.3.peg.1918 or 469596.3.peg.2449 or 469596.3.peg.2533 or 469596.3.peg.3759 | -
GLYGLU1c: Hydrolysis of Glycyl-L-glutamate | Glycyl-L-glutamate + H2O <=> L-glutamate(1-) + Glycine | cytosol | - | 469596.3.peg.1918 or 469596.3.peg.2449 or 469596.3.peg.2533 or 469596.3.peg.3759 | -
GLYLEUHYDROc: Hydrolysis of Glycylleucine | Glycylleucine + H2O <=> Glycine + L-leucine | cytosol | 3.4.11.2 | 469596.3.peg.1918 or 469596.3.peg.2449 or 469596.3.peg.2533 or 469596.3.peg.3759 | -
GLYPHEHYc: Hydrolysis of Glycylphenylalanine | Glycylphenylalanine + H2O <=> Glycine + L-phenylalanine | cytosol | 3.4.11.2, 3.4.13 | 469596.3.peg.1918 or 469596.3.peg.2449 or 469596.3.peg.2533 or 469596.3.peg.3759 | -
GLYPROPRO1c: Hydrolysis of Prolylglycine | Glycylproline + H2O <=> Glycine + L-proline | cytosol | 3.4.13.18 | 469596.3.peg.1918 or 469596.3.peg.2449 or 469596.3.peg.2533 or 469596.3.peg.3759 | -
GLYTYR1c: Hydrolysis of Glycyl-L-tyrosine | Glycyl-L-tyrosine + H2O <=> Glycine + L-tyrosine | cytosol | - | 469596.3.peg.1918 or 469596.3.peg.2449 or 469596.3.peg.2533 or 469596.3.peg.3759 | -
AMPTASEGC: Gly-Cys aminopeptidase | Gly-Cys + H2O => L-cysteine + Glycine | cytosol | - | 469596.3.peg.1918 or 469596.3.peg.2449 or 469596.3.peg.2533 or 469596.3.peg.3759 | -

Genes: 469596.3.peg.1918, 469596.3.peg.2449, 469596.3.peg.2533, 469596.3.peg.3759